# Cardiolipin Biosynthesis CL(22:5(4Z,7Z,10Z,13Z,16Z)/14:0/20:5(5Z,8Z,11Z,14Z,17Z)/14:0) (SMP0673409)

Organism: Rattus norvegicus
Category: Metabolite Pathway / Metabolic
Propagated by homology from S

## Summary
Cardiolipin (CL) is an important component of the inner mitochondrial membrane where it constitutes about 20% of the total lipid composition. It is essential for the optimal function of numerous enzymes that are involved in mitochondrial energy metabolism (Wikipedia). Cardiolipin biosynthesis occurs mainly in the mitochondria, but there also exists an alternative synthesis route for CDP-diacylglycerol that takes place in the endoplasmic reticulum. This second route may supplement this pathway. All membrane-localized enzymes are coloured dark green in the image. First, dihydroxyacetone phosphate (or glycerone phosphate) from glycolysis is used by the cytosolic enzyme glycerol-3-phosphate dehydrogenase [NAD(+)] to synthesize sn-glycerol 3-phosphate. Second, the mitochondrial outer membrane enzyme glycerol-3-phosphate acyltransferase esterifies an acyl-group to the sn-1 position of sn-glycerol 3-phosphate to form 1-acyl-sn-glycerol 3-phosphate (lysophosphatidic acid or LPA). Third, the enzyme 1-acyl-sn-glycerol-3-phosphate acyltransferase converts LPA into phosphatidic acid (PA or 1,2-diacyl-sn-glycerol 3-phosphate) by esterifying an acyl-group to the sn-2 position of the glycerol backbone. PA is then transferred to the inner mitochondrial membrane to continue cardiolipin synthesis. Fourth, magnesium-dependent phosphatidate cytidylyltransferase catalyzes the conversion of PA into CDP-diacylglycerol. Fifth, CDP-diacylglycerol--glycerol-3-phosphate 3-phosphatidyltransferase synthesizes phosphatidylglycerophosphate (PGP). Sixth, phosphatidylglycerophosphatase and protein-tyrosine phosphatase dephosphorylates PGP to form phosphatidylglycerol (PG). Last, cardiolipin synthase catalyzes the synthesis of cardiolipin by transferring a phosphatidyl group from a second CDP-diacylglycerol to PG. It requires a divalent metal cation cofactor.

## References
PMID 15057822, PMID 22673903, PMID 15489334, PMID 15632090